AGORA2 Escherichia coli O103H25 str NIPH 11060424: Pentose and glucuronate interconversions
Organism: Escherichia coli O103H25 str NIPH 11060424
33 reactions and 51 genes.

1. 2-dehydro-3-deoxy-D-pentonate aldolase (2DDPENGAL)
   2-Dehydro-3-deoxy-L-pentonate ⇌ glycolaldehyde + Pyruvate  (cytosol)
   Genes: WP_001198699.1

2. 2-Dehydro-3-deoxy-D-fuconate glycolaldehyde (DHDOFGA)
   2-Dehydro-3-deoxy-D-fuconate ⇌ (R)-lactaldehyde + Pyruvate  (cytosol)
   Genes: WP_001198699.1

3. lacaldehyde reductase (R-propane-1,2-diol forming) (LCARR), EC 1.1.1.77
   H+ + (R)-lactaldehyde + NADH ⇌ (R)-propane-1,2-diol + NAD+  (cytosol)
   Genes: M3E_RS0115585 or WP_000013591.1
   MetaNetX MNXR30684

4. Lacaldehyde reductase (R-propane-1,2-diol forming), NADPH (LCARRy), EC 1.1.1.21
   H+ + (R)-lactaldehyde + NADPH ⇌ (R)-propane-1,2-diol + NADP+  (cytosol)
   Genes: WP_001058807.1
   MetaNetX MNXR15079

5. arabinose-5-phosphate isomerase (A5PISO), EC 5.3.1.13
   D-ribulose 5-phosphate(2-) ⇌ D-Arabinose 5-phosphate  (cytosol)
   Genes: M3E_RS0118350 or M3E_RS0115805
   MetaNetX MNXR300

6. ATP:D-arabinose 5-phosphotransferase (ARABDPT)
   D-Arabinose + ATP ⇌ ADP + D-Arabinose 5-phosphate + H+  (cytosol)
   Genes: M3E_RS0121000
   MetaNetX MNXR8073

7. L-Arabitol:NAD+ 1-oxidoreductase (ABTLOR)
   L-arabinitol + NAD+ ⇌ L-arabinose + H+ + NADH  (cytosol)
   Genes: WP_001058807.1

8. L-arabinitol:NADP oxidoreductase (ABTOXy), EC 1.1.1.21
   L-arabinitol + NADP+ ⇌ L-arabinose + H+ + NADPH  (cytosol)
   Genes: WP_001058807.1
   MetaNetX MNXR757

9. L-arabinose isomerase (ARAI), EC 5.3.1.4
   L-arabinose ⇌ L-Ribulose  (cytosol)
   Genes: (WP_000151734.1 or M3E_RS0100275) or (M3E_RS0108170 or M3E_RS0110835 or WP_001170683.1)
   MetaNetX MNXR5440

10. altronate hydrolase (ALTRH), EC 4.2.1.7
   D-Altronate → 2-Dehydro-3-deoxy-D-gluconate + H2O  (cytosol)
   Genes: WP_001199376.1 or M3E_RS0117800
   MetaNetX MNXR686

11. 2-dehydro-3-deoxygluconokinase (DDGLK), EC 2.7.1.178, 2.7.1.45
   2-Dehydro-3-deoxy-D-gluconate + ATP → 2-Dehydro-3-deoxy-D-gluconate 6-phosphate + ADP + H+  (cytosol)
   Genes: M3E_RS0119885

12. 2-deoxy-D-gluconate 3-dehydrogenase (DGC3D2)
   2-Dehydro-3-deoxy-D-gluconate + NAD+ ⇌ 2,5-Diketo-3-deoxy-D-gluconate + H+ + NADH  (cytosol)
   Genes: WP_000603518.1 or M3E_RS0115800

13. 2-deoxy-D-gluconate 3-dehydrogenase (DOGDH)
   2-Deoxy-D-gluconate + NAD+ ⇌ 3-Dehydro-2-deoxy-D-gluconate + H+ + NADH  (cytosol)
   Genes: WP_000603518.1 or M3E_RS0115800

14. D ribose aldose ketose isomerase (DRIBI)
   D-ribose ⇌ D-ribulose  (cytosol)
   Genes: M3E_RS0106745
   MetaNetX MNXR71594

15. L-Galactono-1,4-lactone:oxygen 3-oxidoreductase (GLACOR)
   L-Galactono-1,4-lactone + O2 ⇌ L-ascorbate + Hydrogen peroxide + H+  (cytosol)
   Genes: WP_000853975.1

16. D-Gluconate:NAD+ 5-oxidoreductase (GLCNOR)
   D-gluconate + NAD+ ⇌ 5-Dehydro-D-gluconate + H+ + NADH  (cytosol)
   Genes: WP_000998695.1

17. D-Galactono-1,4-lactone hydroxyacylhydrolase (GLHAH)
   gamma-D-Galactonolactone + H2O ⇌ D-Galactonate + H+  (cytosol)
   Genes: WP_000152939.1 or WP_000635545.1

18. ATP:D-galacturonate 1-phosphotransferase (GLRNTPT)
   ATP + D-Galacturonate ⇌ ADP + D-Galacturonate 1-phosphate  (cytosol)
   Genes: WP_001369718.1

19. glucuronate isomerase (D-glucuronate) (GUI1), EC 5.3.1.12
   D-glucuronate ⇌ D-Fructuronate  (cytosol)
   Genes: (WP_000187442.1 or M3E_RS0117805) or WP_000586494.1
   MetaNetX MNXR2849

20. Mannonate oxidoreductase (MANAO), EC 1.1.1.57
   D-Mannonate + NAD+ ⇌ D-Fructuronate + H+ + NADH  (cytosol)
   Genes: WP_000848209.1 or WP_000208185.1 or M3E_RS0123925
   MetaNetX MNXR3421

21. glucuronate isomerase (D-galacturonate) (GUI2), EC 5.3.1.12
   D-Galacturonate ⇌ D-Tagaturonate  (cytosol)
   Genes: (M3E_RS0117805 or WP_000187442.1) or WP_000586494.1
   MetaNetX MNXR84894

22. tagaturonate reductase (TAGURr), EC 1.1.1.58
   D-Altronate + NAD+ ⇌ H+ + NADH + D-Tagaturonate  (cytosol)
   Genes: M3E_RS0107835 or WP_000854624.1
   MetaNetX MNXR4977

23. 3-keto-L-gulonate 6-phosphate decarboxylase (KG6PDC), EC 4.1.1.85
   3-keto-L-gulonate-6-phosphate + H+ → CO2 + L-Xylulose 5-phosphate  (cytosol)
   Genes: M3E_RS0123380
   MetaNetX MNXR3177

24. L-ribulose-5-phosphate 3-epimerase (RB5PE), EC 5.1.3.22, 5.-.-.-
   L-Ribulose 5-phosphate ⇌ L-Xylulose 5-phosphate  (cytosol)
   Genes: 1101440.4.2068_38.peg or 1101440.4.3751_38.peg
   MetaNetX MNXR5347

25. D-mannonate hydrolyase (MNNH), EC 4.2.1.8
   D-Mannonate → 2-Dehydro-3-deoxy-D-gluconate + H2O  (cytosol)
   Genes: M3E_RS0123920 or WP_000438592.1
   MetaNetX MNXR3617

26. ATP:D-ribulose-5-phosphate 1-phosphotransferase (PRKIN), EC 2.7.1.19
   ATP + D-ribulose 5-phosphate(2-) ⇌ ADP + H+ + D-Ribulose 1,5-bisphosphate  (cytosol)
   Genes: WP_001274680.1 or M3E_RS0124470
   MetaNetX MNXR8268

27. L-ribulose-phosphate 4-epimerase (RBP4E), EC 5.1.3.4
   L-Ribulose 5-phosphate ⇌ D-xylulose 5-phosphate(2-)  (cytosol)
   Genes: WP_000888668.1 or WP_001170795.1 or WP_000893143.1 or M3E_RS0100270
   MetaNetX MNXR4588

28. Rhamnulokinase (RMK2), EC 2.7.1.5
   ATP + L-xylulose ⇌ ADP + H+ + L-Xylulose 1-phosphate  (cytosol)
   Genes: M3E_RS0121685 or WP_000144047.1
   MetaNetX MNXR73818

29. UDP-glucose 4,6-hydro-lyase (UDP-4-dehydro-6-deoxy-D-glucose-forming) (UDPG46HL)
   UDPglucose ⇌ H2O + UDP-4-dehydro-6-deoxy-D-glucose  (cytosol)
   Genes: M3E_RS0123920 or WP_000438592.1

30. UDPglucoseNAD+ oxidoreductase (UDPGDr), EC 1.1.1.22
   H2O + 2 NAD+ + UDPglucose ⇌ 3 H+ + 2 NADH + UDP-D-glucuronate  (cytosol)
   Genes: M3E_RS0110730 or WP_000704888.1
   MetaNetX MNXR70030

31. xylose isomerase (XYLI1), EC 5.3.1.5
   aldehydo-D-xylose ⇌ D-xylulose  (cytosol)
   Genes: (M3E_RS0121915 or WP_001149585.1) or (WP_000790011.1 or M3E_RS0122460)
   MetaNetX MNXR93714

32. 3-Dehydro-L-gulonate:NAD+ 2-oxidoreductase (3DGUR), EC 1.1.1.130
   3-dehydro-L-gulonate + NADP+ ⇌ (4R,5S)-4,5,6-trihydroxy-2,3-dioxohexanoate + H+ + NADPH  (cytosol)
   Genes: M3E_RS0121865 or M3E_RS0121865
   MetaNetX MNXR5409

33. 2,3 dioxo-L-gulonate reductase (DOGULNR), EC 1.1.1.-
   (4R,5S)-4,5,6-trihydroxy-2,3-dioxohexanoate + H+ + NADH → 3-dehydro-L-gulonate + NAD+  (cytosol)
   Genes: M3E_RS0121865 or M3E_RS0121865
   MetaNetX MNXR1722

Genes: WP_001198699.1, M3E_RS0121865, M3E_RS0118350, M3E_RS0115805, WP_001058807.1, WP_001199376.1, M3E_RS0117800, M3E_RS0121000, WP_000151734.1, M3E_RS0100275, M3E_RS0108170, M3E_RS0110835, WP_001170683.1, M3E_RS0119885, WP_000603518.1, M3E_RS0115800, M3E_RS0106745, WP_000853975.1, WP_000998695.1, WP_000152939.1, WP_000635545.1, WP_001369718.1, WP_000187442.1, M3E_RS0117805, WP_000586494.1, M3E_RS0123380, M3E_RS0115585, WP_000013591.1, WP_000848209.1, WP_000208185.1, M3E_RS0123925, M3E_RS0123920, WP_000438592.1, WP_001274680.1, M3E_RS0124470, 1101440.4.2068_38.peg, 1101440.4.3751_38.peg, WP_000888668.1, WP_001170795.1, WP_000893143.1, M3E_RS0100270, M3E_RS0121685, WP_000144047.1, M3E_RS0107835, WP_000854624.1, M3E_RS0110730, WP_000704888.1, M3E_RS0121915, WP_001149585.1, WP_000790011.1, M3E_RS0122460